iEC042_1314 (pascalaldo/bigg_models_data), a genome-scale metabolic model of an organism or community that the file does not name: subsystems with one or two reactions

Transport Outer Membrane
1. Salmochelin S4 Fe III transport via ton system extracellular
   H+ [periplasm] + Salmochelin-S4-Fe-III [extracellular space] => Salmochelin-S4-Fe-III [periplasm] + H+ [cytosol]
   Genes: (EC042_0621 or EC042_2388) and (EC042_1306 and EC042_3295 and EC042_3296)

Histidine metabolism
1. urocanate hydratase
   Urocanate + H2O => 4-Imidazolone-5-propanoate  (cytosol) Closed in the default model.

Translation
1. Pseudouridylate synthase
   Uracil + alpha-D-Ribose 5-phosphate + 2 H+ => Pseudouridine 5-phosphate + H2O  (cytosol)
   Genes: EC042_2796

Glutamate metabolism
1. glutamate synthase NADPH, EC 1.4.1.13
   L-Glutamine + 2-Oxoglutarate + NADPH + H+ => 2 L-Glutamate + NADP+  (cytosol)
   Genes: EC042_3502 and EC042_3503

Tryptophan metabolism
1. tryptophan transaminase, EC 2.6.1.27
   L-Tryptophan + 2-Oxoglutarate <=> Indolepyruvate + L-Glutamate  (cytosol)
   Genes: EC042_4422

Benzoate degradation
1. 3-oxoadipyl-CoA thiolase, EC 2.3.1.16, 2.3.1.174
   CoA + 3-Oxoadipyl-CoA => Acetyl-CoA + Succinyl-CoA  (cytosol)
   Genes: EC042_3042

siderophore biosynthesis
1. salicylate synthase, EC 4.2.99.21
   Isochorismate => salicylate + Pyruvate  (cytosol)
   Genes: EC042_2208

iron metabolism
1. iron transporter
   Iron [extracellular space] <=> Iron [periplasm]
   Genes: EC042_2211 or EC042_2210
2. iron transporter
   Iron [periplasm] <=> Iron [cytosol]
   Genes: EC042_2211 or EC042_2210

purine metabolism
1. adenylate kinase
   dAMP + ATP <=> ADP + dADP  (cytosol)
   Genes: EC042_0512

penicillin breakdown
1. Penicillin transport via outer membrane porin
   Penicillin G [extracellular space] <=> Penicillin G [periplasm]
   Genes: EC042_0302 or EC042_1020 or EC042_1523 or EC042_2456
2. 6 aminopenicillanic acid transport via outer membrane porin
   6 Aminopenicillanic acid [extracellular space] <=> 6 Aminopenicillanic acid [periplasm]
   Genes: EC042_0302 or EC042_1020 or EC042_1523 or EC042_2456

Lipopolysaccharide Biosynthesis Recycling
1. phosphoethanolamine lipid IVa transport via vector periplasm to extracellular
   periplasmic lipid A binding protein + 1' Phosphoethanolamin lipidIVa => 1' Phosphoethanolamin lipidIVa  (periplasm)
   Genes: (EC042_3491 and EC042_4736 and EC042_4737) or (EC042_3491 and EC042_4736 and EC042_4737 and EC042_3489)
2. phosphoethanolamine lipid IVa transport via vector periplasm to extracellular
   1' Phosphoethanolamin lipidIVa [periplasm] => periplasmic lipid A binding protein [periplasm] + 1' Phosphoethanolamin lipidIVa [extracellular space]
   Genes: EC042_0058 and EC042_0676

Aromatic Acid Breakdown
1. Phenylacetic acid transport via outer membrane porin
   Phenylacetic acid [extracellular space] <=> Phenylacetic acid [periplasm]
   Genes: EC042_0302 or EC042_1020 or EC042_1523 or EC042_2456